A KEGG organism pathway
Organism: Azospirillum sp. TSH58 (Prokaryotes > Bacteria > Alphaproteobacteria > Azospirillum)
Genes are placed on KEGG's reference pathway by orthology. The organism may not use every step.
Only part of this genome's gene assignments is listed here.

## Reactions
Acrylamide => Acrylic acid. Acrylic acid + Ammonia <=> Acrylamide + H2O (R05551, EC 3.5.1.4). Catalysed by amidase: TSH58p_03000, TSH58p_19415, amiE (TSH58p_23015), TSH58p_30740.
2-Phenylacetamide => Phenylacetic acid. 2-Phenylacetamide + H2O <=> Phenylacetic acid + Ammonia (R02540, EC 3.5.1.4). Catalysed by amidase: TSH58p_03000, TSH58p_19415, amiE, TSH58p_30740.
Phenylacetonitrile => Phenylacetic acid. Phenylacetonitrile + 2 H2O <=> Phenylacetic acid + Ammonia (R07855, EC 3.5.5.1). Catalysed by nitrilase: TSH58p_31640.

Name of this pathway: Styrene degradation - Azospirillum sp. TSH58
KEGG pathway azt00643
Class: Metabolism > Xenobiotics biodegradation and metabolism
